# Sulfur relay system - Brucella suis bv. 2 PT09172
KEGG pathway bsuv04122
Organism: Brucella suis bv. 2 PT09172 (Prokaryotes > Bacteria > Alphaproteobacteria > Brucella)
Genes are placed on KEGG's reference pathway by orthology. The organism may not use every step.
Class: Genetic Information Processing > Folding, sorting and degradation

[Interactions and regulation (reference wiring, genes placed by orthology)]
- BSPT2_I0770 [iscS] activates BSPT2_I0645 [TST].
- BSPT2_I0770 [iscS] activates BSPT2_I1833 [tusA].
- BSPT2_I1010 [moaD] binds BSPT2_I1991 [moeB].
- BSPT2_I1010 [moaD] activates BSPT2_I1011 [MOCS2B].
- BSPT2_I0770 [iscS] activates BSPT2_I1991 [moeB].

[Genes]
- BSPT2_I0770: Cysteine desulfurase [K04487; EC 2.8.1.7]
- BSPT2_I0645: Thiosulfate sulfurtransferase, rhodanese [K01011; EC 2.8.1.1, 2.8.1.2]
- BSPT2_I1833: tRNA 5-methylaminomethyl-2-thiouridine synthase TusA [K04085; EC 2.8.1.-]
- trmU (BSPT2_I1606): tRNA-specific 2-thiouridylase MnmA [K00566; EC 2.8.1.13]
- BSPT2_I1011: Molybdenum cofactor biosynthesis protein MoaE; Molybdopterin converting factor subunit 2 [K03635; EC 2.8.1.12]
- moaA (BSPT2_I0743): Molybdenum cofactor biosynthesis protein MoaA [K03639; EC 4.1.99.22]
- BSPT2_I1010: Molybdenum cofactor biosynthesis protein MoaD [K03636]
- BSPT2_I1991: Molybdopterin biosynthesis protein MoeB [K21029; EC 2.7.7.80]
- moaC (BSPT2_I0557): Molybdenum cofactor biosynthesis protein MoaC [K03637; EC 4.6.1.17]
- BSPT2_II0455: Molybdopterin biosynthesis molybdochelatase MogA [K03831; EC 2.7.7.75]
- BSPT2_I0214: Sulfur carrier protein ThiS [K03154]
